Cardiolipin Biosynthesis CL(i-12:0/i-20:0/a-13:0/i-13:0)[rac] (PW555746)

Organism: Mus musculus
Category: Metabolic
Propagated by homology from PW500454

Description:
Cardiolipin (CL) is an important component of the inner mitochondrial membrane where it constitutes about 20% of the total lipid composition. It is essential for the optimal function of numerous enzymes that are involved in mitochondrial energy metabolism (Wikipedia). Cardiolipin biosynthesis occurs mainly in the mitochondria, but there also exists an alternative synthesis route for CDP-diacylglycerol that takes place in the endoplasmic reticulum. This second route may supplement this pathway. All membrane-localized enzymes are coloured dark green in the image. First, dihydroxyacetone phosphate (or glycerone phosphate) from glycolysis is used by the cytosolic enzyme glycerol-3-phosphate dehydrogenase [NAD(+)] to synthesize sn-glycerol 3-phosphate. Second, the mitochondrial outer membrane enzyme glycerol-3-phosphate acyltransferase esterifies an acyl-group to the sn-1 position of sn-glycerol 3-phosphate to form 1-acyl-sn-glycerol 3-phosphate (lysophosphatidic acid or LPA). Third, the enzyme 1-acyl-sn-glycerol-3-phosphate acyltransferase converts LPA into phosphatidic acid (PA or 1,2-diacyl-sn-glycerol 3-phosphate) by esterifying an acyl-group to the sn-2 position of the glycerol backbone. PA is then transferred to the inner mitochondrial membrane to continue cardiolipin synthesis. Fourth, magnesium-dependent phosphatidate cytidylyltransferase catalyzes the conversion of PA into CDP-diacylglycerol. Fifth, CDP-diacylglycerol--glycerol-3-phosphate 3-phosphatidyltransferase synthesizes phosphatidylglycerophosphate (PGP). Sixth, phosphatidylglycerophosphatase and protein-tyrosine phosphatase dephosphorylates PGP to form phosphatidylglycerol (PG). Last, cardiolipin synthase catalyzes the synthesis of cardiolipin by transferring a phosphatidyl group from a second CDP-diacylglycerol to PG. It requires a divalent metal cation cofactor.

Reactions among these elements:
1. Dihydroxyacetone phosphate + NADH => Glycerol 3-phosphate + NAD; catalyst: Glycerol-3-phosphate dehydrogenase [NAD(+)], cytoplasmic (Gpd1)
2. Isododecanoyl-CoA + Glycerol 3-phosphate => Coenzyme A + LysoPA(i-12:0/0:0); catalyst: Glycerol-3-phosphate acyltransferase
3. LysoPA(i-12:0/0:0) + Isoeicosanoyl-CoA => PA(i-12:0/i-20:0) + Coenzyme A; catalyst: 1-Acyl-sn-glycerol-3-phosphate acyltransferase epsilon
4. Cytidine triphosphate + PA(i-12:0/i-20:0) => Pyrophosphate + CDP-DG(i-12:0/i-20:0); catalyst: Phosphatidate cytidylyltransferase 2
5. CDP-DG(i-12:0/i-20:0) + Glycerol 3-phosphate => PGP(i-12:0/i-20:0) + Cytidine monophosphate; catalyst: CDP-diacylglycerol--glycerol-3-phosphate 3-phosphatidyltransferase, mitochondrial

Proteins:
Glycerol-3-phosphate dehydrogenase [NAD(+)], cytoplasmic (Gpd1, P13707); Glycerol-3-phosphate dehydrogenase [NAD(+)], cytoplasmic (Gpd1, Q5DTS5); 1-Acyl-sn-glycerol-3-phosphate acyltransferase epsilon (Agpat5, Q9D1E8); 1-acyl-sn-glycerol-3-phosphate acyltransferase epsilon (Agpat5, Q8CGN6); Phosphatidate cytidylyltransferase 2 (Cds2, Q99L43); Phosphatidate cytidylyltransferase 2 (Cds2, Q6NSU1); CDP-diacylglycerol--glycerol-3-phosphate 3-phosphatidyltransferase, mitochondrial (Pgs1, Q8BHF7); CDP-diacylglycerol--glycerol-3-phosphate 3-phosphatidyltransferase, mitochondrial (Pgs1, Q8R4R7); Phosphatidylglycerophosphatase and protein-tyrosine phosphatase 1 (Ptpmt1, Q66GT5); Phosphatidylglycerophosphatase and protein-tyrosine phosphatase 1 (Ptpmt1, Q9D622); Glycerol-3-phosphate acyltransferase; Cardiolipin synthase

Genes in the diagram:
Gpam, Crls1

Metabolites:
CDP-DG(a-13:0/i-13:0); CDP-DG(i-12:0/i-20:0); Coenzyme A; Cytidine monophosphate; Cytidine triphosphate; Dihydroxyacetone phosphate; Glycerol 3-phosphate; Hydrogen Ion; Isododecanoyl-CoA; Isoeicosanoyl-CoA; LysoPA(i-12:0/0:0); NAD; NADH; PA(i-12:0/i-20:0); PG(16:0/16:0); PGP(i-12:0/i-20:0); Phosphate; Pyrophosphate; Water